6-hydroxymethyl-dihydropterin diphosphate biosynthesis IV (Plasmodium) in an organism or community that the file does not name
Subsystem of GCA_002925905.1 (dienerlab/2026_strain_course), a genome-scale metabolic model of an organism or community that the file does not name. It holds 7 reactions and 2 genes.

1. GTP 7,8-8,9-dihydrolase (rxn00299_c0), EC 3.5.4.16
   H2O + GTP => 2 H+ + Formate + 7,8-Dihydroneopterin 3'-triphosphate  (cytosol)
   Genes: PRDB01000009_1_194
   KEGG R00424; MetaNetX MNXR100453

2. formamidopyrimidine nucleoside triphosphate amidohydrolase (rxn03419_c0), EC 3.5.4.16
   H2O + Formamidopyrimidine nucleoside triphosphate <=> H+ + Formate + 2,5-Diaminopyrimidine nucleoside triphosphate  (cytosol)
   Genes: PRDB01000009_1_194
   MetaNetX MNXR105382

3. 2,5-Diaminopyrimidine nucleoside triphosphate mutase (rxn03421_c0), EC 3.5.4.16
   2,5-Diaminopyrimidine nucleoside triphosphate <=> 2,5-Diamino-6-(5'-triphosphoryl-3',4'-trihydroxy-2'-oxopentyl)- amino-4-oxopyrimidine  (cytosol)
   Genes: PRDB01000009_1_194
   KEGG R05048; MetaNetX MNXR105383

4. 2-Amino-4-hydroxy-6-(erythro-1,2,3-trihydroxypropyl) dihydropteridine triphosphate hydrolase (rxn03174_c0), EC 3.5.4.16
   2,5-Diamino-6-(5'-triphosphoryl-3',4'-trihydroxy-2'-oxopentyl)- amino-4-oxopyrimidine => H2O + 7,8-Dihydroneopterin 3'-triphosphate  (cytosol)
   Genes: PRDB01000009_1_194
   KEGG R04639; MetaNetX MNXR105370

5. GTP 8,9-hydrolase (rxn00302_c0), EC 3.5.4.16
   H2O + GTP => H+ + Formamidopyrimidine nucleoside triphosphate  (cytosol)
   Genes: PRDB01000009_1_194
   MetaNetX MNXR105308

6. ATP:2-amino-4-hydroxy-6-hydroxymethyl-7,8-dihydropteridine 6'-pyrophosphotransferase (rxn02503_c0), EC 2.7.6.3
   ATP + 6-hydroxymethyl dihydropterin => H+ + AMP + 2-Amino-4-hydroxy-6-hydroxymethyl-7-8-dihydropteridinediphosphate  (cytosol)
   Genes: PRDB01000001_1_1106
   KEGG R03503; MetaNetX MNXR100694

7. 2-amino-4-hydroxy-6-hydroxymethyldihydropteridine diphosphokinase (rxn45543_c0), EC 2.7.6.3
   ATP + 2-amino-6-[1-hydroxyethyl]-7-methyl-7,8-dihydropterin => 2 H+ + AMP + [1-(2-amino-7-methyl-4-oxo-7,8-dihydro-3H-pteridin-6-yl)]ethyl diphosphate  (cytosol)
   Genes: PRDB01000001_1_1106

Genes: PRDB01000009_1_194, PRDB01000001_1_1106